Reactions with no subsystem in Saccharomyces cerevisiae S288C (part 2 of 12)
Subsystem of yeast_7.6_KEGG-gene2 (Jimmy-INL/cell_cycle-metabolism_model_yeast), a genome-scale metabolic model of Saccharomyces cerevisiae S288C. It holds 2251 reactions and 700 genes.

226. tyrosine transaminase
   3-(4-hydroxyphenyl)pyruvate + L-alanine ⇌ L-tyrosine + pyruvate  (cytoplasm)
   Genes: ARO9

227. L-tyrosine N-formyltransferase
   10-formyl-THF + L-tyrosine → H+ + N-formyl-L-tyrosine + THF  (cytoplasm)
   Genes: DIT1

228. N-formyltyrosine oxidase
   H+ + 2 N-formyl-L-tyrosine + NADPH → N,N'-diformyldityrosine + NADP(+)  (cytoplasm)
   Genes: DIT2 and DIT1

229. O-acetylhomoserine (thiol)-lyase
   hydrogen sulfide + O-acetyl-L-homoserine → acetate + H+ + L-homocysteine  (cytoplasm)
   Genes: MET17

230. cystathionine beta-synthase
   L-homocysteine + L-serine → H2O + L-cystathionine  (cytoplasm)
   Genes: CYS4

231. homocysteine S-methyltransferase
   L-homocysteine + S-adenosyl-L-methionine → H+ + L-methionine + S-adenosyl-L-homocysteine  (cytoplasm)
   Genes: MHT1 or SAM4

232. tryptophan transaminase
   2-oxoglutarate + L-tryptophan → indole-3-pyruvate + L-glutamate  (cytoplasm)
   Genes: ARO8

233. phosphoserine phosphatase (L-serine)
   3-phospho-serine + H2O → L-serine + phosphate  (cytoplasm)
   Genes: SER2

234. L-serine deaminase
   L-serine → ammonium + pyruvate  (cytoplasm)
   Genes: CHA1

235. serine O-acetyltransferase
   acetyl-CoA + L-serine → CoA + O-acetyl-L-serine  (cytoplasm)

236. histidinol-phosphatase
   H2O + L-histidinol phosphate → L-histidinol + phosphate  (cytoplasm)
   Genes: HIS2

237. histidinol dehydrogenase
   H2O + L-histidinol + 2 NAD → 3 H+ + L-histidine + 2 NADH  (cytoplasm)
   Genes: HIS4

238. hnRNP arginine N-methyltransferase
   L-histidine + S-adenosyl-L-methionine → H+ + N(pros)-methyl-L-histidine + S-adenosyl-L-homocysteine  (cytoplasm)
   Genes: HMT1

239. asparagine synthase (glutamine-hydrolysing)
   ATP + H2O + L-aspartate + L-glutamine → AMP + diphosphate + H+ + L-asparagine + L-glutamate  (cytoplasm)
   Genes: ASN2 or ASN1

240. L-asparaginase
   H2O + L-asparagine → ammonium + L-aspartate  (cytoplasm)
   Genes: ASP1

241. argininosuccinate synthase
   ATP + L-aspartate + L-citrulline ⇌ (N(omega)-L-arginino)succinic acid + AMP + diphosphate + H+  (cytoplasm)
   Genes: ARG1

242. aspartate carbamoyltransferase
   carbamoyl phosphate + L-aspartate → H+ + N-carbamoyl-L-aspartate + phosphate  (cytoplasm)
   Genes: URA2

243. dihydroorotase
   (S)-dihydroorotate + H2O ⇌ H+ + N-carbamoyl-L-aspartate  (cytoplasm)
   Genes: URA4

244. aspartate kinase
   ATP + L-aspartate → 4-phospho-L-aspartate + ADP  (cytoplasm)
   Genes: HOM3

245. aspartate-semialdehyde dehydrogenase
   4-phospho-L-aspartate + H+ + NADPH → L-aspartate 4-semialdehyde + NADP(+) + phosphate  (cytoplasm)
   Genes: HOM2

246. homoserine dehydrogenase (NADH)
   H+ + L-aspartate 4-semialdehyde + NADH → L-homoserine + NAD  (cytoplasm)
   Genes: HOM6

247. homoserine kinase
   ATP + L-homoserine → ADP + H+ + O-phospho-L-homoserine  (cytoplasm)
   Genes: THR1

248. threonine synthase
   H2O + O-phospho-L-homoserine → L-threonine + phosphate  (cytoplasm)
   Genes: THR4

249. L-threonine deaminase
   L-threonine → 2-oxobutanoate + ammonium  (cytoplasm)
   Genes: CHA1

250. threonine aldolase
   L-threonine → acetaldehyde + L-glycine  (cytoplasm)
   Genes: GLY1

251. homoserine O-trans-acetylase
   acetyl-CoA + L-homoserine → CoA + O-acetyl-L-homoserine  (cytoplasm)
   Genes: MET2

252. O-acetylhomoserine (thiol)-lyase
   methanethiol + O-acetyl-L-homoserine → acetate + H+ + L-methionine  (cytoplasm)
   Genes: MET17

253. homoserine dehydrogenase (NADP)
   H+ + L-aspartate 4-semialdehyde + NADPH → L-homoserine + NADP(+)  (cytoplasm)
   Genes: HOM6

254. carbamoyl-phosphate synthase (glutamine-hydrolysing)
   2 ATP + bicarbonate + H2O + L-glutamine → 2 ADP + carbamoyl phosphate + 2 H+ + L-glutamate + phosphate  (cytoplasm)
   Genes: URA2 or (CPA2 and CPA1)

255. ornithine carbamoyltransferase
   carbamoyl phosphate + ornithine → H+ + L-citrulline + phosphate  (cytoplasm)
   Genes: ARG3

256. CTP synthase (glutamine)
   ATP + H2O + L-glutamine + UTP → ADP + CTP + 2 H+ + L-glutamate + phosphate  (cytoplasm)
   Genes: URA7 or URA8

257. choline phosphate cytididyltransferase
   choline phosphate + CTP + H+ → CDP-choline + diphosphate  (cytoplasm)
   Genes: PCT1

258. dolichol kinase
   CTP + dolichol → CDP + dolichyl phosphate + H+  (cytoplasm)
   Genes: SEC59

259. nucleoside diphosphatase
   CDP + H2O → CMP + H+ + phosphate  (cytoplasm)
   Genes: YND1

260. nucleoside diphosphate kinase
   ATP + CDP → ADP + CTP  (cytoplasm)
   Genes: YNK1

261. mevalonate kinase (ctp)
   (R)-mevalonate + CTP → (R)-5-phosphomevalonic acid + CDP + H+  (cytoplasm)
   Genes: ERG12

262. ribonucleotide reductase
   CDP + TRX1 → dCDP + H2O + TRX1 disulphide  (cytoplasm)
   Genes: RNR1 or RNR4 or RNR3 or RNR2

263. nucleoside diphosphate kinase
   ATP + dCDP → ADP + dCTP  (cytoplasm)
   Genes: YNK1

264. dCTP deaminase
   dCTP + H+ + H2O → ammonium + dUTP  (cytoplasm)
   Genes: DCD1

265. dUTP diphosphatase
   dUTP + H2O → diphosphate + dUMP + H+  (cytoplasm)
   Genes: DUT1

266. dCMP deaminase
   dCMP + H+ + H2O ⇌ ammonium + dUMP  (cytoplasm)
   Genes: DCD1

267. uridylate kinase (dUMP)
   ATP + dUMP → ADP + dUDP  (cytoplasm)
   Genes: URA6

268. nucleoside diphosphate kinase
   ATP + dUDP ⇌ ADP + dUTP  (cytoplasm)
   Genes: YNK1

269. 5'-nucleotidase (dUMP)
   dUMP + H2O → 2'-deoxyuridine + phosphate  (cytoplasm)

270. deoxyuridine kinase (ATP:deoxyuridine)
   2'-deoxyuridine + ATP → ADP + dUMP + H+  (cytoplasm)

271. cytidylate kinase (dCMP)
   ATP + dCMP ⇌ ADP + dCDP  (cytoplasm)

272. thioredoxin reductase (NADPH)
   H+ + NADPH + TRX1 disulphide → NADP(+) + TRX1  (cytoplasm)
   Genes: (TRR1 and TRX2) or (TRR1 and TRX1) or TRR1

273. hydrogen peroxide reductase (thioredoxin)
   hydrogen peroxide + TRX1 → 2 H2O + TRX1 disulphide  (cytoplasm)
   Genes: (TSA2 and TRX2) or (TSA2 and TRX1)

274. phosphoadenylyl-sulfate reductase (thioredoxin)
   3'-phospho-5'-adenylyl sulfate + TRX1 → adenosine 3',5'-bismonophosphate + 2 H+ + sulphite + TRX1 disulphide  (cytoplasm)
   Genes: (TRX2 and MET16) or (TRX1 and MET16)

275. 3',5'-bisphosphate nucleotidase
   adenosine 3',5'-bismonophosphate + H2O → AMP + phosphate  (cytoplasm)
   Genes: MET22

276. ribonucleoside-triphosphate reductase (ATP)
   ATP + TRX1 → dATP + H2O + TRX1 disulphide  (cytoplasm)
   Genes: TRX2

277. guanylate kinase (GMP:dATP)
   dATP + GMP ⇌ dADP + GDP  (cytoplasm)
   Genes: GUK1

278. nucleoside diphosphate kinase
   ATP + dADP → ADP + dATP  (cytoplasm)
   Genes: YNK1

279. dATP deamination
   dATP + H+ + H2O → ammonium + dITP  (cytoplasm)

280. nucleoside diphosphate kinase
   ATP + dIDP ⇌ ADP + dITP  (cytoplasm)
   Genes: YNK1

281. dADP deamination
   dADP + H+ + H2O → ammonium + dIDP  (cytoplasm)

282. deoxyadenylate kinase
   ATP + dAMP ⇌ ADP + dADP  (cytoplasm)

283. ribonucleoside-triphosphate reductase (CTP)
   CTP + TRX1 → dCTP + H2O + TRX1 disulphide  (cytoplasm)
   Genes: TRX2

284. ribonucleoside-triphosphate reductase (GTP)
   GTP + TRX1 → dGTP + H2O + TRX1 disulphide  (cytoplasm)
   Genes: TRX2

285. nucleoside-triphosphatase (dGTP)
   dGTP + H2O → dGDP + H+ + phosphate  (cytoplasm)

286. deoxyguanylate kinase (dGMP:ATP)
   ATP + dGMP ⇌ ADP + dGDP  (cytoplasm)
   Genes: GUK1

287. nucleoside diphosphate kinase
   ATP + dGDP → ADP + dGTP  (cytoplasm)
   Genes: YNK1

288. nucleoside-diphosphatase (dGDP)
   dGDP + H2O → dGMP + H+ + phosphate  (cytoplasm)

289. 5'-nucleotidase (dGMP)
   dGMP + H2O → 2'-deoxyguanosine + phosphate  (cytoplasm)

290. ribonucleoside-triphosphate reductase (UTP)
   UTP + TRX1 → dUTP + H2O + TRX1 disulphide  (cytoplasm)
   Genes: TRX2

291. ribonucleotide reductase
   ADP + TRX1 → dADP + H2O + TRX1 disulphide  (cytoplasm)
   Genes: RNR1 or RNR4 or RNR3 or RNR2

292. ribonucleotide reductase
   GDP + TRX1 → dGDP + H2O + TRX1 disulphide  (cytoplasm)
   Genes: RNR1 or RNR4 or RNR3 or RNR2

293. nucleoside triphosphatase
   CTP + H2O → CDP + H+ + phosphate  (cytoplasm)
   Genes: YND1

294. phosphoethanolamine cytidyltransferase
   CTP + H+ + O-phosphoethanolamine → CDP-ethanolamine + diphosphate  (cytoplasm)
   Genes: ECT1

295. glutaminase
   H2O + L-glutamine → ammonium + L-glutamate  (cytoplasm)

296. glutamine-fructose-6-phosphate transaminase
   D-fructose 6-phosphate + L-glutamine → alpha-D-glucosamine 6-phosphate + L-glutamate  (cytoplasm)
   Genes: GFA1

297. glucosamine-6-phosphate deaminase
   alpha-D-glucosamine 6-phosphate + H2O → ammonium + D-fructose 6-phosphate  (cytoplasm)

298. 6-phosphofructo-2-kinase
   ATP + D-fructose 6-phosphate → ADP + beta-D-fructose 2,6-bisphosphate + H+  (cytoplasm)
   Genes: PFK26 or PFK27

299. fructose-2,6-bisphosphate 2-phosphatase
   beta-D-fructose 2,6-bisphosphate + H2O → D-fructose 6-phosphate + phosphate  (cytoplasm)
   Genes: FBP26

300. glucose-6-phosphate isomerase
   D-glucose 6-phosphate ⇌ D-fructose 6-phosphate  (cytoplasm)
   Genes: PGI1

301. mannose-6-phosphate isomerase
   D-mannose 6-phosphate ⇌ D-fructose 6-phosphate  (cytoplasm)
   Genes: PMI40

302. phosphofructokinase
   ATP + D-fructose 6-phosphate → ADP + D-fructose 1,6-bisphosphate + H+  (cytoplasm)
   Genes: PFK1 and PFK2

303. fructose-bisphosphatase
   D-fructose 1,6-bisphosphate + H2O → D-fructose 6-phosphate + phosphate  (cytoplasm)
   Genes: FBP1

304. transaldolase
   glyceraldehyde 3-phosphate + sedoheptulose 7-phosphate ⇌ D-erythrose 4-phosphate + D-fructose 6-phosphate  (cytoplasm)
   Genes: TAL1

305. transketolase 2
   D-erythrose 4-phosphate + D-xylulose 5-phosphate ⇌ D-fructose 6-phosphate + glyceraldehyde 3-phosphate  (cytoplasm)
   Genes: TKL2 or TKL1

306. glyceraldehyde-3-phosphate dehydrogenase
   glyceraldehyde 3-phosphate + NAD + phosphate ⇌ 1,3-bisphospho-D-glycerate + H+ + NADH  (cytoplasm)
   Genes: TDH3 or TDH1 or TDH2

307. diphosphoglyceromutase
   1,3-bisphospho-D-glycerate ⇌ 2,3-bisphospho-D-glyceric acid + H+  (cytoplasm)
   Genes: GPM1

308. phosphoglycerate kinase
   1,3-bisphospho-D-glycerate + ADP ⇌ 3-phosphoglycerate + ATP  (cytoplasm)
   Genes: PGK1

309. phosphoglycerate dehydrogenase
   3-phosphoglycerate + NAD → 3-phospho-hydroxypyruvate + H+ + NADH  (cytoplasm)
   Genes: SER3 or SER33

310. phosphoglycerate mutase
   3-phosphoglycerate ⇌ 2-phospho-D-glyceric acid  (cytoplasm)
   Genes: GPM1

311. enolase
   2-phospho-D-glyceric acid ⇌ H2O + phosphoenolpyruvate  (cytoplasm)
   Genes: ENO1 or ENO2

312. pyruvate kinase
   ADP + H+ + phosphoenolpyruvate → ATP + pyruvate  (cytoplasm)
   Genes: CDC19 or PYK2

313. transketolase 1
   D-xylulose 5-phosphate + ribose-5-phosphate ⇌ glyceraldehyde 3-phosphate + sedoheptulose 7-phosphate  (cytoplasm)
   Genes: TKL2 or TKL1

314. triose-phosphate isomerase
   dihydroxyacetone phosphate ⇌ glyceraldehyde 3-phosphate  (cytoplasm)
   Genes: TPI1

315. phosphofructokinase (s7p)
   ATP + sedoheptulose 7-phosphate → ADP + H+ + sedoheptulose 1,7-bisphosphate  (cytoplasm)
   Genes: PFK1 and PFK2

316. sedoheptulose bisphosphatase
   sedoheptulose 1,7-bisphosphate → phosphate + sedoheptulose 7-phosphate  (cytoplasm)
   Genes: SHB17

317. N-acetylglucosamine-6-phosphate synthase
   acetyl-CoA + alpha-D-glucosamine 6-phosphate ⇌ CoA + H+ + N-acetyl-D-glucosamine 6-phosphate  (cytoplasm)
   Genes: GNA1

318. phosphoacetylglucosamine mutase
   N-acetyl-D-glucosamine 6-phosphate ⇌ N-acetyl-alpha-D-glucosamine 1-phosphate  (cytoplasm)
   Genes: PCM1

319. UDP-N-acetylglucosamine diphosphorylase
   H+ + N-acetyl-alpha-D-glucosamine 1-phosphate + UTP ⇌ diphosphate + UDP-N-acetyl-alpha-D-glucosamine  (cytoplasm)
   Genes: QRI1

320. chitin synthase
   UDP-N-acetyl-alpha-D-glucosamine → chitin + H+ + UDP  (cytoplasm)
   Genes: CHS3 or CHS2 or CHS1

321. phosphoglucosamine mutase
   alpha-D-glucosamine 1-phosphate ⇌ alpha-D-glucosamine 6-phosphate  (cytoplasm)
   Genes: PCM1

322. GMP synthase
   ATP + H2O + L-glutamine + xanthosine-5-phosphate → AMP + diphosphate + GMP + 2 H+ + L-glutamate  (cytoplasm)
   Genes: GUA1

323. guanylate kinase
   ATP + GMP → ADP + GDP  (cytoplasm)
   Genes: GUK1

324. 5'-nucleotidase (GMP)
   GMP + H2O → guanosine + phosphate  (cytoplasm)
   Genes: PHM8

325. guanosine phosphorylase
   guanosine + phosphate ⇌ alpha-D-ribose 1-phosphate + guanine  (cytoplasm)
   Genes: PNP1

326. pyrimidine-nucleoside phosphorylase (uracil)
   phosphate + uridine ⇌ alpha-D-ribose 1-phosphate + uracil  (cytoplasm)

327. uracil phosphoribosyltransferase
   PRPP + uracil → diphosphate + UMP  (cytoplasm)
   Genes: FUR1

328. 5'-nucleotidase (UMP)
   H2O + UMP → phosphate + uridine  (cytoplasm)
   Genes: PHM8 or SDT1

329. uridine kinase (ATP:uridine)
   ATP + uridine → ADP + H+ + UMP  (cytoplasm)
   Genes: URK1

330. UMP kinase
   ATP + UMP → ADP + UDP  (cytoplasm)
   Genes: URA6

331. uridine kinase (GTP:uridine)
   GTP + uridine → GDP + H+ + UMP  (cytoplasm)
   Genes: URK1

332. uridine hydrolase
   H2O + uridine → D-ribose + uracil  (cytoplasm)
   Genes: URH1

333. ribokinase
   ATP + D-ribose → ADP + H+ + ribose-5-phosphate  (cytoplasm)
   Genes: RBK1

334. ribose-5-phosphate isomerase
   D-ribulose 5-phosphate ⇌ ribose-5-phosphate  (cytoplasm)
   Genes: RKI1

335. yUMP synthetase
   ribose-5-phosphate + uracil ⇌ H2O + pseudouridine 5'-phosphate  (cytoplasm)
   Genes: DEG1 or PUS2 or PUS4 or PUS1

336. guanine deaminase
   guanine + H+ + H2O → 9H-xanthine + ammonium  (cytoplasm)
   Genes: GUD1

337. xanthine phosphoribosyltransferase
   9H-xanthine + PRPP → diphosphate + xanthosine-5-phosphate  (cytoplasm)
   Genes: XPT1

338. 5'-nucleotidase (XMP)
   H2O + xanthosine-5-phosphate → phosphate + xanthosine  (cytoplasm)

339. guanine phosphoribosyltransferase
   guanine + PRPP → diphosphate + GMP  (cytoplasm)
   Genes: HPT1

340. guanosine kinase
   ATP + guanosine → ADP + GMP + H+  (cytoplasm)

341. Imidazole-glycerol-3-phosphate synthase
   5-[(5-phospho-1-deoxy-D-ribulos-1-ylamino)methylideneamino]-1-(5-phospho-D-ribosyl)imidazole-4-carboxamide + L-glutamine → AICAR + D-erythro-1-(imidazol-4-yl)glycerol 3-phosphate + H+ + L-glutamate  (cytoplasm)
   Genes: HIS7

342. imidazoleglycerol-phosphate dehydratase
   D-erythro-1-(imidazol-4-yl)glycerol 3-phosphate → 3-(imidazol-4-yl)-2-oxopropyl dihydrogen phosphate + H2O  (cytoplasm)
   Genes: HIS3

343. NAD synthase
   ATP + deamido-NAD(+) + H2O + L-glutamine → AMP + diphosphate + H+ + L-glutamate + NAD  (cytoplasm)
   Genes: QNS1

344. phosphoribosylpyrophosphate amidotransferase
   H2O + L-glutamine + PRPP → 5-phosphoribosylamine + diphosphate + L-glutamate  (cytoplasm)
   Genes: ADE4

345. spontaneous kynurenic acid to quinaldic acid
   kynurenic acid → quinaldic acid  (cytoplasm)

346. chorismate mutase
   chorismate → prephenate  (cytoplasm)
   Genes: ARO7

347. prephenate dehydratase
   H+ + prephenate → CO2 + H2O + keto-phenylpyruvate  (cytoplasm)
   Genes: PHA2

348. chorismate pyruvate lyase
   chorismate → 4-hydroxybenzoate + pyruvate  (cytoplasm)

349. CAAX farnesyltransferase
   4-hydroxybenzoate + nonaprenyl diphosphate ⇌ diphosphate + 2 H+ + nonaprenyl 4-hydroxybenzoate  (cytoplasm)
   Genes: RAM1 and RAM2

350. dihydoorotic acid dehydrogenase
   (S)-dihydroorotate + fumarate → orotate + succinate  (cytoplasm)
   Genes: URA1

351. orotate phosphoribosyltransferase
   diphosphate + orotidine 5'-(dihydrogen phosphate) ⇌ orotate + PRPP  (cytoplasm)
   Genes: URA5 or URA10

352. ATP phosphoribosyltransferase
   ATP + PRPP → 5-phosphoribosyl-ATP + diphosphate  (cytoplasm)
   Genes: HIS1

353. phosphoribosyl-ATP pyrophosphatase
   5-phosphoribosyl-ATP + H2O → 1-(5-phosphoribosyl)-5'-AMP + diphosphate + H+  (cytoplasm)
   Genes: HIS4

354. phosphoribosyl-AMP cyclohydrolase
   1-(5-phosphoribosyl)-5'-AMP + H2O → 1-(5-phospho-D-ribosyl)-5-[(5-phospho-D-ribosylamino)methylideneamino]imidazole-4-carboxamide  (cytoplasm)
   Genes: HIS4

355. 1-(5-phosphoribosyl)-5-[(5-phosphoribosylamino)methylideneamino)imidazole-4-carboxamide isomerase
   1-(5-phospho-D-ribosyl)-5-[(5-phospho-D-ribosylamino)methylideneamino]imidazole-4-carboxamide → 5-[(5-phospho-1-deoxy-D-ribulos-1-ylamino)methylideneamino]-1-(5-phospho-D-ribosyl)imidazole-4-carboxamide  (cytoplasm)
   Genes: HIS6

356. hypoxanthine phosphoribosyltransferase (Hypoxanthine)
   hypoxanthine + PRPP → diphosphate + IMP  (cytoplasm)
   Genes: HPT1

357. IMP dehydrogenase
   H2O + IMP + NAD → H+ + NADH + xanthosine-5-phosphate  (cytoplasm)
   Genes: IMD2 or IMD3 or IMD4

358. NAPRtase
   H+ + nicotinate + PRPP → diphosphate + nicotinic acid D-ribonucleotide  (cytoplasm)
   Genes: NPT1

359. nicotinate-nucleotide adenylyltransferase
   ATP + H+ + nicotinic acid D-ribonucleotide → deamido-NAD(+) + diphosphate  (cytoplasm)
   Genes: NMA2 or NMA1

360. nicotinate-nucleotide diphosphorylase (carboxylating)
   2 H+ + PRPP + quinolinate → CO2 + diphosphate + nicotinic acid D-ribonucleotide  (cytoplasm)
   Genes: BNA6

361. arginase
   H2O + L-arginine → ornithine + urea  (cytoplasm)
   Genes: CAR1

362. ornithine decarboxylase
   H+ + ornithine → CO2 + putrescine  (cytoplasm)
   Genes: SPE1

363. spermidine synthase
   putrescine + S-adenosylmethioninamine → 5'-S-methyl-5'-thioadenosine + H+ + spermidine  (cytoplasm)
   Genes: SPE3

364. 5'-methylthioadenosine phosphorylase
   5'-S-methyl-5'-thioadenosine + phosphate → adenine + S-methyl-5-thio-alpha-D-ribose 1-phosphate  (cytoplasm)
   Genes: MEU1

365. adenine deaminase
   adenine + H+ + H2O → ammonium + hypoxanthine  (cytoplasm)
   Genes: AAH1

366. 5-methylthioribose-1-phosphate isomerase
   S-methyl-5-thio-alpha-D-ribose 1-phosphate ⇌ S-methyl-5-thio-D-ribulose 1-phosphate  (cytoplasm)

367. 5-methylthio-5-deoxy-D-ribulose 1-phosphate dehydratase
   S-methyl-5-thio-D-ribulose 1-phosphate → 5-(methylsulfanyl)-2,3-dioxopentyl phosphate + H2O  (cytoplasm)

368. 2,3-diketo-5-methylthio-1-phosphopentane degradation reaction
   5-(methylsulfanyl)-2,3-dioxopentyl phosphate + 3 H2O → 4-methylthio-2-oxobutanoate + formate + 6 H+ + phosphate  (cytoplasm)
   Genes: UTR4 and ADI1

369. spermine synthase
   S-adenosylmethioninamine + spermidine → 5'-S-methyl-5'-thioadenosine + H+ + spermine  (cytoplasm)
   Genes: SPE4

370. poylamine oxidase
   H2O + oxygen + spermine → 3-aminopropanal + hydrogen peroxide + spermidine  (cytoplasm)
   Genes: FMS1

371. aldehyde dehydrogenase (3-aminopropanal, NAD)
   3-aminopropanal + H2O + NAD → beta-alanine + 2 H+ + NADH  (cytoplasm)
   Genes: ALD3 or ALD2

372. spermidine acetyltransferase
   acetyl-CoA + spermidine → CoA + H+ + N(1)-acetylspermidine  (cytoplasm)

373. polyamine oxidase
   H2O + N(1)-acetylspermidine + oxygen → 3-aminopropanal + hydrogen peroxide + N-acetylputrescine  (cytoplasm)
   Genes: FMS1

374. diamine transaminase
   acetyl-CoA + spermine → CoA + H+ + N(1)-acetylspermine  (cytoplasm)

375. poylamine oxidase
   H2O + N(1)-acetylspermine + oxygen → 3-aminopropanal + hydrogen peroxide + N(1)-acetylspermidine  (cytoplasm)
   Genes: FMS1

376. allantoate amidinohydrolase
   allantoate + H2O ⇌ urea + ureidoglycolic acid  (cytoplasm)
   Genes: DAL2

377. urea carboxylase
   ATP + bicarbonate + urea → ADP + H+ + phosphate + urea-1-carboxylic acid  (cytoplasm)
   Genes: DUR12

378. allophanate hydrolase
   3 H+ + H2O + urea-1-carboxylic acid → 2 ammonium + 2 CO2  (cytoplasm)
   Genes: DUR12

379. ureidoglycolate hydrolase
   2 H+ + H2O + ureidoglycolic acid → 2 ammonium + CO2 + glyoxylate  (cytoplasm)
   Genes: DAL3

380. malate synthase
   acetyl-CoA + glyoxylate + H2O → (S)-malate + CoA + H+  (cytoplasm)
   Genes: DAL7 or MLS1

381. adenosine kinase
   adenosine + ATP → ADP + AMP + H+  (cytoplasm)
   Genes: ADO1

382. adenosylmethionine decarboxylase
   H+ + S-adenosyl-L-methionine → CO2 + S-adenosylmethioninamine  (cytoplasm)
   Genes: SPE2

383. diphthine synthase
   2-(3-amino-3-carboxypropyl)-L-histidine + S-adenosyl-L-methionine → 2-[3-carboxy-3-(methylammonio)propyl]-L-histidine + H+ + S-adenosyl-L-homocysteine  (cytoplasm)
   Genes: DPH5

384. nicotinamide N-methyltransferase
   nicotinamide + S-adenosyl-L-methionine → 1-methylnicotinamide + S-adenosyl-L-homocysteine  (cytoplasm)
   Genes: NNT1

385. S-adenosyl-methionine delta-24-sterol-c-methyltransferase
   S-adenosyl-L-methionine + zymosterol → fecosterol + H+ + S-adenosyl-L-homocysteine  (cytoplasm)
   Genes: ERG6

386. C-8 sterol isomerase
   fecosterol → episterol  (cytoplasm)
   Genes: ERG2

387. C-5 sterol desaturase
   episterol + H+ + NADPH + oxygen → ergosta-5,7,24(28)-trien-3beta-ol + 2 H2O + NADP(+)  (cytoplasm)
   Genes: ERG3

388. C-22 sterol desaturase (NADP)
   ergosta-5,7,24(28)-trien-3beta-ol + H+ + NADPH + oxygen → ergosta-5,7,22,24(28)-tetraen-3beta-ol + 2 H2O + NADP(+)  (cytoplasm)
   Genes: ERG5

389. lipid pseudoreaction
   0.001583 1-phosphatidyl-1D-myo-inositol + 5.6e-05 14-demethyllanosterol + 0.000417 complex sphingolipid + 9.6e-05 episterol + 0.000125 ergosta-5,7,22,24(28)-tetraen-3beta-ol + 0.0056 ergosterol + 0.000812 ergosterol ester + 0.000206 fatty acid + 0.000114 fecosterol + 3.2e-05 lanosterol + 0.00039 phosphatidyl-L-serine + 0.00288 phosphatidylcholine + 0.000697 phosphatidylethanolamine + 0.000781 triglyceride + 1.5e-05 zymosterol → lipid  (cytoplasm)

390. trans-aconitate 3-methyltransferase
   S-adenosyl-L-methionine + trans-aconitate → (2E)-3-(methoxycarbonyl)pent-2-enedioic acid + S-adenosyl-L-homocysteine  (cytoplasm)
   Genes: TMT1

391. uroporphyrinogen methyltransferase
   2 S-adenosyl-L-methionine + uroporphyrinogen III → H+ + precorrin-2 + 2 S-adenosyl-L-homocysteine  (cytoplasm)
   Genes: MET1

392. sirohydrochlorin dehydrogenase
   NAD + precorrin-2 → H+ + NADH + sirohydrochlorin  (cytoplasm)
   Genes: MET8

393. sirohydrochlorin ferrochetalase
   iron + sirohydrochlorin → 3 H+ + siroheme  (cytoplasm)
   Genes: MET8

394. cholestenol delta-isomerase, lumped reaction
   oxygen + S-adenosyl-L-methionine + zymosterol → ergosta-5,7,22,24(28)-tetraen-3beta-ol + H+ + 2 H2O + S-adenosyl-L-homocysteine  (cytoplasm)

395. shikimate kinase
   ATP + shikimate → 3-phosphoshikimic acid + ADP + H+  (cytoplasm)
   Genes: ARO1

396. methylglyoxal synthase
   dihydroxyacetone phosphate → methylglyoxal + phosphate  (cytoplasm)

397. L-lactaldehyde:NADP+ 1-oxidoreductase
   H+ + methylglyoxal + NADPH → (S)-lactaldehyde + NADP(+)  (cytoplasm)
   Genes: GRE3 or GRE2

398. lactaldehyde dehydrogenase
   (S)-lactaldehyde + H2O + NAD → (S)-lactate + 2 H+ + NADH  (cytoplasm)

399. L-tryptophan:oxygen 2,3-oxidoreductase (decyclizing)
   L-tryptophan + oxygen → N-formyl-L-kynurenine  (cytoplasm)
   Genes: BNA2

400. N-formyl-L-kynurenine amidohydrolase
   H2O + N-formyl-L-kynurenine → formate + H+ + L-kynurenine  (cytoplasm)
   Genes: BNA7

401. kynureninase
   H2O + L-kynurenine → anthranilate + H+ + L-alanine  (cytoplasm)
   Genes: BNA5

402. kynurenine 3-monooxygenase
   H+ + L-kynurenine + NADPH + oxygen → 3-hydroxy-L-kynurenine + H2O + NADP(+)  (cytoplasm)
   Genes: BNA4

403. 3-hydroxy-L-kynurenine hydrolase
   3-hydroxy-L-kynurenine + H2O → 3-hydroxyanthranilate + L-alanine  (cytoplasm)
   Genes: BNA5

404. 3-hydroxyanthranilate 3,4-dioxygenase
   3-hydroxyanthranilate + oxygen → 2-amino-3-carboxymuconate-6-semialdehyde + H+  (cytoplasm)
   Genes: BNA1

405. spontaneous 2-amino-3-carboxymuconate-6-semialdehyde to quinolinate
   2-amino-3-carboxymuconate-6-semialdehyde → H2O + quinolinate  (cytoplasm)

406. 4-amino-5-hydroxymethyl-2-methylpyrimidine synthetase
   5'-phosphoribosyl-5-aminoimidazole + 2 H+ → 4-amino-5-hydroxymethyl-2-methylpyrimidine + glycolaldehyde + phosphate  (cytoplasm)

407. fatty-acyl-CoA synthase (n-C18:0CoA)
   acetyl-CoA + 24 H+ + 8 malonyl-CoA + 16 NADPH → 8 CO2 + 8 CoA + 8 H2O + 16 NADP(+) + stearoyl-CoA  (cytoplasm)
   Genes: FAS1 and FAS2

408. carnitine O-acetyltransferase
   (R)-carnitine + acetyl-CoA → CoA + O-acetylcarnitine  (cytoplasm)
   Genes: YAT1 or YAT2

409. L-2-amino-3-oxobutanoate decarboxylation (spontaneous)
   H+ + L-2-amino-3-oxobutanoate → aminoacetone + CO2  (cytoplasm)

410. Aminoacetone:oxygen oxidoreductase(deaminating)(flavin-containing)
   aminoacetone + H2O + oxygen → ammonium + hydrogen peroxide + methylglyoxal  (cytoplasm)

411. L-aminoadipate-semialdehyde dehydrogenase (NADPH)
   ATP + H+ + L-2-aminoadipate + NADPH → AMP + diphosphate + L-allysine + NADP(+)  (cytoplasm)
   Genes: LYS2 and LYS5

412. ribulose 5-phosphate 3-epimerase
   D-ribulose 5-phosphate ⇌ D-xylulose 5-phosphate  (cytoplasm)
   Genes: RPE1

413. isopentenyl-diphosphate D-isomerase
   isopentenyl diphosphate ⇌ prenyl diphosphate  (cytoplasm)
   Genes: IDI1

414. mevalonate kinase (gtp)
   (R)-mevalonate + GTP → (R)-5-phosphomevalonic acid + GDP + H+  (cytoplasm)
   Genes: ERG12

415. mevalonate kinase (UTP)
   (R)-mevalonate + UTP → (R)-5-phosphomevalonic acid + H+ + UDP  (cytoplasm)
   Genes: ERG12

416. 2-deoxy-D-arabino-heptulosonate 7-phosphate synthetase
   D-erythrose 4-phosphate + H2O + phosphoenolpyruvate → 7-phospho-2-dehydro-3-deoxy-D-arabino-heptonic acid + phosphate  (mitochondrion)
   Genes: ARO3

417. 2-oxo-4-methyl-3-carboxypentanoate decarboxylation
   (2S)-2-isopropyl-3-oxosuccinate + H+ → 4-methyl-2-oxopentanoate + CO2  (mitochondrion)
   Genes: BAT1

418. leucine transaminase
   2-oxoglutarate + L-leucine ⇌ 4-methyl-2-oxopentanoate + L-glutamate  (mitochondrion)
   Genes: BAT1

419. 1-pyrroline-5-carboxylate dehydrogenase
   1-pyrroline-5-carboxylate + 2 H2O + NAD ⇌ H+ + L-glutamate + NADH  (mitochondrion)
   Genes: PUT2

420. acteylornithine transaminase
   2-acetamido-5-oxopentanoate + L-glutamate → 2-oxoglutarate + N(2)-acetyl-L-ornithine  (mitochondrion)
   Genes: ARG8

421. isoleucine transaminase
   2-oxoglutarate + L-isoleucine ⇌ (S)-3-methyl-2-oxopentanoate + L-glutamate  (mitochondrion)
   Genes: BAT1

422. aspartate transaminase
   L-glutamate + oxaloacetate → 2-oxoglutarate + L-aspartate  (mitochondrion)
   Genes: AAT1

423. L-alanine transaminase
   2-oxoglutarate + L-alanine ⇌ L-glutamate + pyruvate  (mitochondrion)
   Genes: ALT1

424. glutamyl-tRNA synthetase
   ATP + L-glutamate + tRNA(Glu), mitchondrial → AMP + diphosphate + Glu-tRNA(Glu)  (mitochondrion)
   Genes: MSE1

425. N-acteylglutamate synthase
   acetyl-CoA + L-glutamate → CoA + H+ + N-acetyl-L-glutamate  (mitochondrion)
   Genes: ARG2 or ARG7

426. acetylglutamate kinase
   ATP + N-acetyl-L-glutamate → ADP + N-acetyl-L-gamma-glutamyl phosphate  (mitochondrion)
   Genes: ARG56

427. N-acetyl-g-glutamyl-phosphate reductase
   H+ + N-acetyl-L-gamma-glutamyl phosphate + NADPH → 2-acetamido-5-oxopentanoate + NADP(+) + phosphate  (mitochondrion)
   Genes: ARG56

428. aldehyde dehydrogenase (acetylaldehyde, NADP)
   acetaldehyde + H2O + NADP(+) → acetate + 2 H+ + NADPH  (mitochondrion)
   Genes: ALD5 or ALD4

429. acetyl-CoA synthetase
   acetate + ATP + CoA → acetyl-CoA + AMP + diphosphate  (mitochondrion)
   Genes: ACS1

430. 2-isopropylmalate synthase
   3-methyl-2-oxobutanoate + acetyl-CoA + H2O → 2-isopropylmalate + CoA + H+  (mitochondrion)
   Genes: LEU4

431. acetyl-CoA ACP transacylase
   acetyl-CoA + ACP1 ⇌ acetyl-ACP + CoA  (mitochondrion)
   Genes: ACP1

432. B-ketoacyl-ACP synthase (acetoacetyl-ACP)
   acetyl-ACP + carboxyacetyl-ACP + H+ → CO2 + ACP1 + acetoacetyl-ACP  (mitochondrion)
   Genes: CEM1 and ACP1

433. malonyl-CoA-ACP transacylase
   malonyl-CoA + ACP1 ⇌ carboxyacetyl-ACP + CoA  (mitochondrion)
   Genes: ACP1 and MCT1

434. B-ketoacyl-ACP synthase (3-oxo-hexanoyl-ACP)
   carboxyacetyl-ACP + H+ + butanoyl-ACP → CO2 + ACP1 + 3-oxo-hexanoyl-ACP  (mitochondrion)
   Genes: CEM1 and ACP1

435. 3-oxoacyl-ACP reductase (3-hydroxyhexanoyl-ACP)
   H+ + NADPH + 3-oxo-hexanoyl-ACP → NADP(+) + 3-hydroxyhexanoyl-ACP  (mitochondrion)
   Genes: OAR1

436. aldehyde dehydrogenase (indole-3-acetaldehyde, NADP)
   H2O + indol-3-ylacetaldehyde + NADP(+) → 2 H+ + indole-3-acetate + NADPH  (mitochondrion)
   Genes: ALD5 or ALD4

437. malic enzyme (NADP)
   (S)-malate + NADP(+) → CO2 + NADPH + pyruvate  (mitochondrion)
   Genes: MAE1

438. 2-aceto-2-hydroxybutanoate synthase
   2-oxobutanoate + H+ + pyruvate → (S)-2-acetyl-2-hydroxybutanoate + CO2  (mitochondrion)
   Genes: (ILV6 and ILV2) or ILV2

439. ketol-acid reductoisomerase (2-aceto-2-hydroxybutanoate)
   (S)-2-acetyl-2-hydroxybutanoate + H+ + NADPH → (2R,3R)-2,3-dihydroxy-3-methylpentanoate + NADP(+)  (mitochondrion)
   Genes: ILV5

440. dihydroxy-acid dehydratase (2,3-dihydroxy-3-methylpentanoate)
   (2R,3R)-2,3-dihydroxy-3-methylpentanoate → (S)-3-methyl-2-oxopentanoate + H2O  (mitochondrion)
   Genes: ILV3

441. methylenetetrahydrofolate dehydrogenase (NADP)
   5,10-methylenetetrahydrofolate + NADP(+) ⇌ 5,10-methenyl-THF + NADPH  (mitochondrion)
   Genes: MIS1

442. methenyltetrahydrifikate cyclohydrolase
   5,10-methenyl-THF + H2O ⇌ 10-formyl-THF + H+  (mitochondrion)
   Genes: MIS1

443. formate-tetrahydrofolate ligase
   ATP + formate + THF ⇌ 10-formyl-THF + ADP + phosphate  (mitochondrion)
   Genes: MIS1

444. methionyl-tRNA formyltransferase
   10-formyl-THF + Met-tRNA(Met) → fMet-tRNA(fMet) + H+ + THF  (mitochondrion)
   Genes: FMT1

445. glycine cleavage system
   L-glycine + NAD + THF → 5,10-methylenetetrahydrofolate + ammonium + CO2 + NADH  (mitochondrion)
   Genes: GCV3 and GCV1 and LPD1 and GCV2

446. 3-methyl-2-oxobutanoate hydroxymethyltransferase
   3-methyl-2-oxobutanoate + 5,10-methylenetetrahydrofolate + H2O → 2-dehydropantoate + THF  (mitochondrion)
   Genes: ECM31

447. glycine hydroxymethyltransferase
   L-serine + THF ⇌ 5,10-methylenetetrahydrofolate + H2O + L-glycine  (mitochondrion)
   Genes: SHM1

448. 5-aminolevulinate synthase
   H+ + L-glycine + succinyl-CoA → 5-aminolevulinate + CO2 + CoA  (mitochondrion)
   Genes: HEM1

449. glycine-cleavage complex (lipoamide)
   H+ + L-glycine + lipoamide → CO2 + S(8)-aminomethyldihydrolipoamide  (mitochondrion)
   Genes: GCV3 and GCV1 and LPD1 and GCV2

450. glycine-cleavage system (lipoamide)
   S(8)-aminomethyldihydrolipoamide + THF → 5,10-methylenetetrahydrofolate + ammonium + dihydrolipoamide  (mitochondrion)
   Genes: GCV3 and GCV1 and LPD1 and GCV2

451. glycine-cleavage complex (lipoamide)
   dihydrolipoamide + NAD → H+ + lipoamide + NADH  (mitochondrion)
   Genes: (GCV3 and GCV1 and LPD1 and GCV2) or (KGD2 and LPD1 and KGD1)

452. oxoglutarate dehydrogenase (lipoamide)
   2-oxoglutarate + H+ + lipoamide → CO2 + S(8)-succinyldihydrolipoamide  (mitochondrion)
   Genes: KGD2 and LPD1 and KGD1

453. oxoglutarate dehydrogenase (dihydrolipoamide S-succinyltransferase)
   CoA + S(8)-succinyldihydrolipoamide → dihydrolipoamide + succinyl-CoA  (mitochondrion)
   Genes: KGD2 and LPD1 and KGD1

454. succinate-CoA ligase (ADP-forming)
   ADP + phosphate + succinyl-CoA → ATP + CoA + succinate  (mitochondrion)
   Genes: LSC2 and LSC1

455. fumarate reductase
   FADH2 + fumarate ⇌ FAD + succinate  (mitochondrion)
   Genes: FRD1

456. succinate dehydrogenase (ubiquinone-6)
   succinate + ubiquinone-6 ⇌ fumarate + ubiquinol-6  (mitochondrion)
   Genes: (SDH4 and SDH9 and SDH3 and SDH2) or (SDH4 and SDH3 and SDH1 and SDH2)

457. fumarase
   fumarate + H2O ⇌ (S)-malate  (mitochondrion)
   Genes: FUM1

458. malate dehydrogenase
   (S)-malate + NAD ⇌ H+ + NADH + oxaloacetate  (mitochondrion)
   Genes: MDH1

459. 2-methylcitrate synthase
   H2O + oxaloacetate + propionyl-CoA → 2-methylcitrate + CoA + H+  (mitochondrion)
   Genes: CIT3

460. aconitase
   2-methylcitrate ⇌ (2S,3R)-3-hydroxybutane-1,2,3-tricarboxylic acid  (mitochondrion)
   Genes: PDH1

461. methylisocitrate lyase
   (2S,3R)-3-hydroxybutane-1,2,3-tricarboxylic acid → pyruvate + succinate  (mitochondrion)
   Genes: ICL2

462. acetolactate synthase
   H+ + 2 pyruvate → 2-acetyllactic acid + CO2  (mitochondrion)
   Genes: (ILV6 and ILV2) or ILV2

463. acetohydroxy acid isomeroreductase
   2-acetyllactic acid + H+ + NADPH → (R)-2,3-dihydroxy-3-methylbutanoate + NADP(+)  (mitochondrion)
   Genes: ILV5

464. dihydroxy-acid dehydratase (2,3-dihydroxy-3-methylbutanoate)
   (R)-2,3-dihydroxy-3-methylbutanoate → 3-methyl-2-oxobutanoate + H2O  (mitochondrion)
   Genes: ILV3

465. valine transaminase, mitochondiral
   2-oxoglutarate + L-valine ⇌ 3-methyl-2-oxobutanoate + L-glutamate  (mitochondrion)
   Genes: BAT1

466. ornithine transacetylase
   L-glutamate + N(2)-acetyl-L-ornithine → N-acetyl-L-glutamate + ornithine  (mitochondrion)
   Genes: ARG7

467. isocitrate dehydrogenase
   isocitrate + NADP(+) → 2-oxoglutarate + CO2 + NADPH  (mitochondrion)
   Genes: IDP1

468. L-erythro-4-hydroxyglutamate:2-oxoglutarate aminotransferase
   2-oxoglutarate + erythro-4-hydroxy-L-glutamic acid → 4-hydroxy-2-oxoglutarate + L-glutamate  (mitochondrion)
   Genes: AAT1

469. homocitrate synthase
   2-oxoglutarate + acetyl-CoA + H2O → CoA + H+ + homocitrate  (mitochondrion)
   Genes: LYS21 or LYS20

470. 2-methylcitrate dehydratase
   homocitrate ⇌ but-1-ene-1,2,4-tricarboxylic acid + H2O  (mitochondrion)
   Genes: LYS4

471. homoacontinate hydratase
   but-1-ene-1,2,4-tricarboxylic acid + H2O ⇌ homoisocitrate  (mitochondrion)
   Genes: LYS4

472. homoisocitrate dehydrogenase
   homoisocitrate + NAD → 2-oxoadipic acid + CO2 + H+ + NADH  (mitochondrion)
   Genes: LYS12

473. pyruvate dehydrogenase
   CoA + NAD + pyruvate → acetyl-CoA + CO2 + NADH  (mitochondrion)
   Genes: PDB1 and PDA1 and LPD1 and PDX1 and LAT1

474. acetyl-CoA C-acetyltransferase
   2 acetyl-CoA → acetoacetyl-CoA + CoA  (mitochondrion)
   Genes: ERG10

475. hydroxymethylglutaryl CoA synthase
   acetoacetyl-CoA + acetyl-CoA + H2O → 3-hydroxy-3-methylglutaryl-CoA + CoA + H+  (mitochondrion)
   Genes: ERG13

476. acetyl-Coa carboxylase
   acetyl-CoA + ATP + bicarbonate → ADP + H+ + malonyl-CoA + phosphate  (mitochondrion)
   Genes: HFA1

477. acetyl-CoA hydrolase
   acetyl-CoA + H2O → acetate + CoA + H+  (mitochondrion)
   Genes: ACH1

478. succinyl-CoA:acetate CoA transferase
   acetate + succinyl-CoA ⇌ acetyl-CoA + succinate  (mitochondrion)
   Genes: ACH1

479. citrate synthase
   acetyl-CoA + H2O + oxaloacetate → citrate + CoA + H+  (mitochondrion)
   Genes: CIT1 or CIT3

480. citrate to cis-aconitate(3-)
   citrate ⇌ cis-aconitate + H2O  (mitochondrion)
   Genes: ACO1

481. cis-aconitate(3-) to isocitrate
   cis-aconitate + H2O ⇌ isocitrate  (mitochondrion)
   Genes: ACO1

482. isocitrate dehydrogenase (NAD+)
   isocitrate + NAD → 2-oxoglutarate + CO2 + NADH  (mitochondrion)
   Genes: IDH1 and IDH2

483. spontaneous cis-aconitate(3-) to trans-aconitate
   cis-aconitate ⇌ trans-aconitate  (mitochondrion)

484. malic enzyme (NAD)
   (S)-malate + NAD → CO2 + NADH + pyruvate  (mitochondrion)
   Genes: MAE1

485. glycine-cleavage complex (lipoylprotein)
   H+ + L-glycine + lipoylprotein → CO2 + S(8)-aminomethyldihydrolipoylprotein  (mitochondrion)
   Genes: GCV3 and GCV1 and LPD1 and GCV2

486. glycine-cleavage complex (lipoylprotein)
   S(8)-aminomethyldihydrolipoylprotein + THF → 5,10-methylenetetrahydrofolate + ammonium + dihydrolipoylprotein  (mitochondrion)
   Genes: GCV3 and GCV1 and LPD1 and GCV2

487. glycine-cleavage complex (lipoylprotein)
   dihydrolipoylprotein + NAD → H+ + lipoylprotein + NADH  (mitochondrion)
   Genes: GCV3 and GCV1 and LPD1 and GCV2

488. tetrahydrofolate aminomethyltransferase
   5,10-methenyl-THF + H2O → 5-formyltetrahydrofolic acid + H+  (mitochondrion)
   Genes: GCV3 and GCV1 and LPD1 and GCV2

489. 5-formethyltetrahydrofolate cyclo-ligase
   5-formyltetrahydrofolic acid + ATP → 5,10-methenyl-THF + ADP + phosphate  (mitochondrion)

490. 3-hydroxyacyl-thioester dehydratase (trans-hex-2-enoyl-ACP)
   3-hydroxyhexanoyl-ACP ⇌ H2O + trans-hex-2-enoyl-ACP  (mitochondrion)
   Genes: HTD2

491. enoyl-ACP reductase (hexanoyl-ACP)
   H+ + NADPH + trans-hex-2-enoyl-ACP → NADP(+) + hexanoyl-ACP  (mitochondrion)
   Genes: ETR1

492. B-ketoacyl-ACP synthase (3-oxo-octanoyl-ACP)
   carboxyacetyl-ACP + H+ + hexanoyl-ACP → CO2 + ACP1 + 3-oxo-octanoyl-ACP  (mitochondrion)
   Genes: CEM1 and ACP1

493. 3-oxoacyl-ACP reductase (3-hydroxyoctanoyl-ACP)
   H+ + NADPH + 3-oxo-octanoyl-ACP → NADP(+) + 3-hydroxyoctanoyl-ACP  (mitochondrion)
   Genes: OAR1